iPAU1129 (draeger-lab/SBMLsqueezer): Biosynthesis of steroids
Organism: Pseudomonas aeruginosa UCBPP-PA14
4 reactions and 4 genes.

- 2-C-methyl-D-erythritol4-phosphate + CTP <-> PPi + 4--cytidine5-diphospho-2-C-methyl-D-erythritol in the cytoplasm. 2-C-methyl-D-erythritol 4-phosphate cytidylyltransferase (EC 2.7.7.60), encoded by PA14_17340.
- ATP + 4--cytidine5-diphospho-2-C-methyl-D-erythritol <-> ADP + 2-phospho-4--cytidine5-diphospho-2-C-methyl-D-erythritol in the cytoplasm. 4-(cytidine 5'-diphospho)-2-C-methyl-D-erythritol kinase (EC 2.7.1.148), encoded by PA14_61750.
- 2-phospho-4--cytidine5-diphospho-2-C-methyl-D-erythritol <-> 2-C-methyl-D-erythritol2-4-cyclodiphosphate + CMP in the cytoplasm. 2-C-methyl-D-erythritol 2,4-cyclodiphosphate synthase (EC 4.6.1.12), encoded by PA14_17420.
- H+ + Glyceraldehyde3-phosphate + Pyruvate -> CO2 + 1-deoxy-D-xylulose5-phosphate in the cytoplasm. 1-deoxy-D-xylulose 5-phosphate synthase (EC 2.2.1.7), encoded by PA14_11550.

Genes: PA14_17420, PA14_17340, PA14_11550, PA14_61750